One subsystem of CC (cumbof/muODE), a genome-scale metabolic model of an organism or community that the file does not name: 6 reactions and 1 gene.

1. trans-4-Hydroxy-L-proline:NAD+ 5-oxidoreductase, EC 1.5.1.2
   NAD + trans-4-Hydroxy-L-proline → 2 H+ + NADH + 3-Hydroxy-L-1-pyrroline-5-carboxylate  (cytosol)
   Genes: CP102277_1_2298
   KEGG R03291; MetaNetX MNXR100698

2. trans-4-Hydroxy-L-proline:NADP+ 5-oxidoreductase, EC 1.5.1.2
   NADP + trans-4-Hydroxy-L-proline → 2 H+ + NADPH + 3-Hydroxy-L-1-pyrroline-5-carboxylate  (cytosol)
   Genes: CP102277_1_2298
   KEGG R03293; MetaNetX MNXR100699

3. L-glutamate 5-semialdehyde dehydratase (spontaneous)
   L-Glutamate5-semialdehyde → H2O + H+ + 1-Pyrroline-5-carboxylate  (cytosol)
   KEGG R03314; MetaNetX MNXR99897

4. L-Proline:NAD+ 5-oxidoreductase, EC 1.5.1.2
   2 H+ + NADH + 1-Pyrroline-5-carboxylate → NAD + L-Proline  (cytosol)
   Genes: CP102277_1_2298
   KEGG R01248; MetaNetX MNXR102303

5. proline oxidase, EC 1.5.1.2
   L-Proline + Ubiquinone-8 → H+ + 1-Pyrroline-5-carboxylate + Ubiquinol-8  (cytosol)
   Genes: CP102277_1_2298

6. L-Proline:NADP+ 5-oxidoreductase, EC 1.5.1.2
   2 H+ + NADPH + 1-Pyrroline-5-carboxylate → NADP + L-Proline  (cytosol)
   Genes: CP102277_1_2298
   KEGG R01251; MetaNetX MNXR102302

Subsystem: L-arginine degradation VI (arginase 2 pathway)